One subsystem of AGORA2 Acinetobacter calcoaceticus TG19593, a genome-scale metabolic model of Acinetobacter calcoaceticus TG19593, version 2.01: 21 reactions and 47 genes.

1. aldehyde dehydrogenase (aminoacetaldehyde, nad[c]), EC 1.2.1.3
   Aminoacetaldehyde + H2O + NAD+ <=> Glycine + 2 H+ + NADH  (cytosol)
   Genes: B791_RS0113275 or B791_RS0115025 or WP_017391892.1 or WP_017391721.1 or B791_RS0110995 or WP_017392118.1 or WP_017391293.1 or B791_RS0111160 or B791_RS0111845

2. Acetyl-CoA:carbon-dioxide ligase (ADP-forming), EC 6.4.1.2
   Acetyl-CoA + Carboxybiotin-carboxyl-carrier protein => Holocarboxylase (biotin covalent bound to Lys residue of apoC) + Malonyl-CoA  (cytosol)
   Genes: B791_RS0107865 and B791_RS0117620

3. acetate kinase, EC 2.7.2.1
   Acetate + ATP <=> Acetyl phosphate + ADP  (cytosol)
   Genes: B791_RS0108450 or WP_017391295.1

4. phosphotransacetylase, EC 2.3.1.8
   Acetyl-CoA + phosphate <=> Acetyl phosphate + CoA  (cytosol)
   Genes: WP_017391296.1 or B791_RS0108455

5. (R)-Acetoin racemase
   (R)-Acetoin <=> (S)-Acetoin  (cytosol)
   Genes: WP_017392382.1 or B791_RS0117125

6. 2-Oxogluterate synthase, EC 1.2.4.2, 1.8.1.4, 2.3.1.61
   CO2 + NADH + Succinyl-CoA => 2-Oxoglutarate + CoA + NAD+  (cytosol)
   Genes: B791_RS0118560 or B791_RS0118570 or B791_RS0118565

7. alcohol dehydrogenase (glycerol), EC 1.1.1.1
   D-Glyceraldehyde + H+ + NADH <=> Glycerol + NAD+  (cytosol)
   Genes: WP_017392120.1 or B791_RS0104480 or B791_RS0115385 or WP_017392173.1 or WP_017391110.1 or B791_RS0106820 or DY143_RS12905 [WP_003655435.1] or B791_RS0118480 or B791_RS0115040 or B791_RS0113450 or WP_017391912.1

8. Lactaldehyde Dehydrogenase, EC 1.2.1.23
   H2O + (R)-lactaldehyde + NAD+ => 2 H+ + D-lactate + NADH  (cytosol)
   Genes: WP_017391617.1 or WP_017390876.1 or WP_017390894.1

9. D-Lactate dehydrogenase irreversible, EC 1.1.2.4, 1.1.2.5
   2 Ferricytochrome c + D-lactate => 2 Ferrocytochrome C + 2 H+ + Pyruvate  (cytosol)
   Genes: B791_RS0109850 or WP_017391454.1

10. 2-aceto-2-hydroxybutanoate synthase, EC 2.2.1.6
   2-Oxobutanoate + H+ + Pyruvate => (S)-2-Aceto-2-hydroxybutanoate + CO2  (cytosol)
   Genes: WP_003654952.1

11. D-Lactate Dehydrogenase, EC 1.1.1.28
   D-lactate + NAD+ <=> H+ + NADH + Pyruvate  (cytosol)
   Genes: (B791_RS0109850 or WP_017391454.1) or (WP_017391454.1 or B791_RS0109850)

12. pyruvaldehyde NAD oxidoreductase
   H2O + methylglyoxal + NAD+ <=> 2 H+ + NADH + Pyruvate  (cytosol)
   Genes: WP_017391617.1 or WP_017390876.1 or WP_017390894.1

13. pyruvate decarboxylase, EC 4.1.1.1
   H+ + Pyruvate => Acetaldehyde + CO2  (cytosol)
   Genes: B791_RS0113285 or B791_RS0113285

14. D-lactate dehydrogenase, EC 1.1.2.4
   D-lactate + Ubiquinone-8 => Pyruvate + Ubiquinol-8  (cytosol)
   Genes: WP_017391454.1 or B791_RS0109850

15. L-Lactate dehydrogenase, irreversible
   2 Ferricytochrome c + L-lactate => 2 Ferrocytochrome C + 2 H+ + Pyruvate  (cytosol)
   Genes: B791_RS0109855

16. L-Lactate dehydrogenase (ubiquinone), EC 1.1.2.3
   L-lactate + Ubiquinone-8 => Pyruvate + Ubiquinol-8  (cytosol)
   Genes: B791_RS0109855

17. L-Lactate dehydrogenase (menaquinone), EC 1.1.2.3
   L-lactate + Menaquinone 8 => Menaquinol 8 + Pyruvate  (cytosol)
   Genes: B791_RS0109855

18. Malic Enzyme (NADP), EC 1.1.1.40
   L-malate + NADP+ => CO2 + NADPH + Pyruvate  (cytosol)
   Genes: B791_RS0113665

19. phosphoenolpyruvate carboxylase, EC 4.1.1.31
   CO2 + H2O + Phosphoenolpyruvate => H+ + Oxaloacetate + phosphate  (cytosol)
   Genes: WP_003654312.1 or B791_RS0106890

20. Hydroxyacylglutathione Hydrolase, EC 3.1.2.6
   H2O + (R)-S-lactoylglutathionate(1-) => Reduced glutathione + H+ + D-lactate  (cytosol)
   Genes: WP_017392059.1 or B791_RS0114560

21. Lactoylglutathione Lyase, EC 4.4.1.5
   Reduced glutathione + methylglyoxal => (R)-S-lactoylglutathionate(1-)  (cytosol)
   Genes: WP_017391907.1 or WP_017391773.1 or B791_RS0113395

Genes: B791_RS0113275, B791_RS0115025, WP_017391892.1, WP_017391721.1, B791_RS0110995, WP_017392118.1, WP_017391293.1, B791_RS0111160, B791_RS0111845, B791_RS0107865, B791_RS0117620, WP_003654952.1, B791_RS0108450, WP_017391295.1, WP_017392382.1, B791_RS0117125, B791_RS0118560, B791_RS0118570, B791_RS0118565, WP_017392120.1, B791_RS0104480, B791_RS0115385, WP_017392173.1, WP_017391110.1, B791_RS0106820, DY143_RS12905, B791_RS0118480, B791_RS0115040, B791_RS0113450, WP_017391912.1, B791_RS0109850, WP_017391454.1, WP_017392059.1, B791_RS0114560, WP_017391617.1, WP_017390876.1, WP_017390894.1, WP_017391907.1, WP_017391773.1, B791_RS0113395, B791_RS0109855, B791_RS0113665, WP_003654312.1, B791_RS0106890, WP_017391296.1, B791_RS0108455, B791_RS0113285

Subsystem: Pyruvate metabolism